One subsystem of AGORA2 Staphylococcus aureus subsp aureus CIG149, a genome-scale metabolic model of Staphylococcus aureus subsp aureus CIG149, version 2.01: 24 reactions and 18 genes.

1. 4-amino-4-deoxychorismate synthase, EC 2.6.1.85
   chorismate + L-glutamine => 4-amino-4-deoxychorismate + L-glutamate  (cytosol)
   Genes: 931453.3.1352_21.peg or 931453.3.1353_22.peg
   MetaNetX MNXR30623

2. 4-aminobenzoate synthase, EC 4.1.3.38
   4-amino-4-deoxychorismate => 4-Aminobenzoate + proton + Pyruvate  (cytosol)
   Genes: 931453.3.1354.peg
   MetaNetX MNXR467

3. dihydropteroate synthase, EC 2.5.1.15
   2-Amino-4-hydroxy-6-hydroxymethyl-7,8-dihydropteridine + 4-Aminobenzoate => Dihydropteroate + Water  (cytosol)
   Genes: DH47_RS09860
   MetaNetX MNXR1587

4. dihydrofolate synthase, EC 6.3.2.12
   ATP + Dihydropteroate + L-glutamate => ADP + 7,8-Dihydrofolate + proton + hydrogenphosphate  (cytosol)
   Genes: 931453.3.2341_11_19.peg
   MetaNetX MNXR32670

5. dihydrofolate reductase, EC 1.5.1.3
   7,8-Dihydrofolate + Nicotinamide adenine dinucleotide phosphate <=> Folate + Nicotinamide adenine dinucleotide phosphate - reduced  (cytosol)
   Genes: DH47_RS14260
   MetaNetX MNXR2269

6. Dihydrofolate Reductase, EC 1.5.1.3
   7,8-Dihydrofolate + proton + Nicotinamide adenine dinucleotide phosphate - reduced <=> Nicotinamide adenine dinucleotide phosphate + 5,6,7,8-Tetrahydrofolate  (cytosol)
   Genes: 931453.3.2006_12.peg
   Rhea 15012; KEGG R00939; MetaNetX MNXR97401

7. TetrahydrofolateL-glutamate gamma-ligase (ADP-forming), EC 6.3.2.17
   ATP + L-glutamate + 5,6,7,8-Tetrahydrofolate => ADP + proton + hydrogenphosphate + Tetrahydrofolyl-[Glu](2)  (cytosol)
   Genes: 931453.3.2341_11_19.peg
   MetaNetX MNXR82872

8. Formate-Tetrahydrofolate Ligase, EC 6.3.2.17
   ATP + Formate + 5,6,7,8-Tetrahydrofolate => 10-Formyltetrahydrofolate + ADP + hydrogenphosphate  (cytosol)
   Genes: DH47_RS16180
   MetaNetX MNXR2319

9. Folylpolyglutamate Synthetase (10Fthf), EC 6.3.2.17
   10-Formyltetrahydrofolate + ATP + 4 L-glutamate => 10-formyltetrahydrofolate-[Glu](5) + ADP + 3 Water + proton + hydrogenphosphate  (cytosol)
   Genes: DH47_RS15855 and DH47_RS15855
   MetaNetX MNXR81305

10. Methenyltetrahydrofolate Cyclohydrolase, EC 3.5.4.9
   Water + 5,10-Methenyltetrahydrofolate <=> 10-Formyltetrahydrofolate + proton  (cytosol)
   Genes: DH47_RS16180 or (DH47_RS12350 and DH47_RS12350)
   Rhea 23703; KEGG R01655; MetaNetX MNXR101748

11. dihydropteroate synthase, EC 2.5.1.15
   2-Amino-4-hydroxy-6-hydroxymethyl-7,8-dihydropteridine diphosphate + 4-Aminobenzoate => Dihydropteroate + Diphosphate  (cytosol)
   Genes: 931453.3.1110.peg
   MetaNetX MNXR69004

12. alkaline phosphatase (Dihydroneopterin), EC 3.1.3.1
   7,8-dihydroneopterin 3-triphosphate(4-) + 3 Water => Dihydroneopterin + 2 proton + 3 hydrogenphosphate  (cytosol)
   Genes: DH47_RS06715
   MetaNetX MNXR603

13. dihydroneopterin aldolase, EC 4.1.2.25
   Dihydroneopterin => 2-Amino-4-hydroxy-6-hydroxymethyl-7,8-dihydropteridine + glycolaldehyde  (cytosol)
   Genes: 931453.3.1111_7.peg
   MetaNetX MNXR1567

14. 2-amino-4-hydroxy-6-hydroxymethyldihydropteridine diphosphokinase, EC 2.7.6.3
   2-Amino-4-hydroxy-6-hydroxymethyl-7,8-dihydropteridine + ATP => 2-Amino-4-hydroxy-6-hydroxymethyl-7,8-dihydropteridine diphosphate + AMP + proton  (cytosol)
   Genes: 931453.3.1112.peg
   MetaNetX MNXR55638

15. Meso-diaminopimelate D-dehydrogenase, EC 1.4.1.16
   meso-2,6-Diaminoheptanedioate + Water + Nicotinamide adenine dinucleotide phosphate <=> proton + L-2-Amino-6-oxopimelate + Nicotinamide adenine dinucleotide phosphate - reduced + Ammonium  (cytosol)
   Genes: 931453.3.1979.peg
   MetaNetX MNXR93769

16. Dihydroneopterin triphosphate pyrophosphatase, EC 3.6.1.-
   7,8-dihydroneopterin 3-triphosphate(4-) + Water => Dihydroneopterin monophosphate + proton + Diphosphate  (cytosol)
   MetaNetX MNXR1717

17. Dihydroneopterin monophosphate dephosphorylase, EC 3.6.1.-
   Dihydroneopterin monophosphate + Water => Dihydroneopterin + hydrogenphosphate  (cytosol)
   MetaNetX MNXR1716

18. 5-Formethyltetrahydrofolate Cyclo-Ligase, EC 6.3.3.2
   5-formyltetrahydrofolate(2-) + ATP => ADP + 5,10-Methenyltetrahydrofolate + hydrogenphosphate  (cytosol)
   Genes: DH47_RS15305
   Rhea 10491; KEGG R02301; MetaNetX MNXR99668

19. Methylenetetrahydrofolate Dehydrogenase (NADP), EC 1.5.1.5
   5,10-Methylenetetrahydrofolate + Nicotinamide adenine dinucleotide phosphate <=> 5,10-Methenyltetrahydrofolate + Nicotinamide adenine dinucleotide phosphate - reduced  (cytosol)
   Genes: DH47_RS12350 and DH47_RS12350
   Rhea 22815; KEGG R01220; MetaNetX MNXR101749

20. methylenetetrahydrofolate reductase NADPH2, EC 1.5.1.20
   5-Methyltetrahydrofolate + Nicotinamide adenine dinucleotide phosphate <=> 2 proton + 5,10-Methylenetetrahydrofolate + Nicotinamide adenine dinucleotide phosphate - reduced  (cytosol)
   Genes: DH47_RS09005
   MetaNetX MNXR3645

21. GTP 7, 8-8, 9-Dihydrolase, EC 3.5.4.16
   GTP + Water => Formamidopyrimidine nucleoside triphosphate  (cytosol)
   Genes: DH47_RS10195
   MetaNetX MNXR2834

22. Formamidopyrimidine Nucleoside Triphosphate 7, 8-8, 9-Dihydrolase, EC 3.5.4.16
   Formamidopyrimidine nucleoside triphosphate + Water => 2,5-Diaminopyrimidine nucleoside triphosphate + Formate + proton  (cytosol)
   Genes: DH47_RS10195
   MetaNetX MNXR85297

23. GTP 7, 8-8, 9-Dihydrolase, EC 3.5.4.16
   2,5-Diaminopyrimidine nucleoside triphosphate => 2,5-Diamino-6-(5-triphosphoryl-3,4-trihydroxy-2-oxopentyl)- amino-4-oxopyrimidine  (cytosol)
   Genes: DH47_RS10195
   MetaNetX MNXR74388

24. 2-Amino-4-Hydroxy-6- (Erythro-1, 2, 3-Trihydroxypropyl) Dihydropteridine Triphosphate 7, 8-8, 9-Dihydrolase, EC 3.5.4.16
   7,8-dihydroneopterin 3-triphosphate(4-) + Water => 2,5-Diamino-6-(5-triphosphoryl-3,4-trihydroxy-2-oxopentyl)- amino-4-oxopyrimidine  (cytosol)
   Genes: DH47_RS10195
   MetaNetX MNXR74304

Genes: 931453.3.1354.peg, 931453.3.1352_21.peg, 931453.3.1353_22.peg, DH47_RS06715, 931453.3.1979.peg, DH47_RS14260, 931453.3.2006_12.peg, 931453.3.2341_11_19.peg, 931453.3.1111_7.peg, DH47_RS09860, 931453.3.1110.peg, DH47_RS15855, DH47_RS15305, DH47_RS16180, 931453.3.1112.peg, DH47_RS09005, DH47_RS12350, DH47_RS10195

Subsystem: Folate metabolism